196620.5 (emmamglass/PATHGENN): Primary bile acid biosynthesis
Organism: Staphylococcus aureus subsp. aureus MW2
4 reactions and 1 gene.
The model file names no subsystems; reactions are grouped by the subsystem or pathway that their identifiers have in BiGG, VMH, KEGG or MetaCyc, so a group may be only a fragment of its pathway.
Gene identifiers with a prefix, such as cbb:CLD_2374, appear to be sequence matches in KEGG and can belong to other species.

1. Glycochenodeoxycholate amidohydrolase, EC 3.5.1.24
   Glycochenodeoxycholate + H2O <-> Chenodiol + Glycine  (cytosol)
   Genes: cbb:CLD_2374

2. Glycocholate amidohydrolase, EC 3.5.1.24
   Glycocholate + H2O <-> Cholate + Glycine  (cytosol)
   Genes: cbb:CLD_2374

3. Taurocholate amidohydrolase, EC 3.5.1.24
   Taurocholate + H2O <-> Taurine + Cholate  (cytosol)
   Genes: cbb:CLD_2374

4. chenodeoxycholoyltaurine amidohydrolase, EC 3.5.1.24, 3.5.1.74
   Taurochenodeoxycholate + H2O <-> Taurine + Chenodiol  (cytosol)
   Genes: cbb:CLD_2374